Exchange reaction in an organism or community that the file does not name
Subsystem of workspaceWorkingMsiModel25Aug (franciscozorrilla/Chalmers-iGEM2018), a genome-scale metabolic model of an organism or community that the file does not name. It holds 11 reactions.
The model file names no subsystems; reactions are grouped by the subsystem or pathway that their identifiers have in BiGG, VMH, KEGG or MetaCyc, so a group may be only a fragment of its pathway.

Boundary reactions, system, both ways: Acetate; H2; CO2; H2O; Biomass_msi.
Boundary reactions, system, enters the system: Ammonium; Phosphate; Hydrogen sulfide.
Boundary reactions, system, leaves the system: Methane.
Boundary reactions, system, closed by default: Methanol; Ethanol.